ascorbateglutathionecycle in an organism or community that the file does not name
Subsystem of PlantCoreMetabolism v1.3.0 (cropsinsilico/tissue-specific-FBA-models), a genome-scale metabolic model of an organism or community that the file does not name. It holds 7 reactions and 43 genes.

1. RXN-3522:NIL (RXN_3522_p), EC 1.6.5.4
   H+ + NADPH + 2 CPD-318 → NADP + 2 L-Ascorbate  (plastid)
   Genes: Glyma.11G209100 or Glyma.10G067500

2. RXN-3521:NIL (RXN_3521_p), EC 1.11.1.11
   2 L-Ascorbate + HYDROGEN-PEROXIDE → 2 CPD-318 + 2 H2O  (plastid)
   Genes: Glyma.U021900 or Glyma.10G072600 or Glyma.12G032300 or Glyma.02G209000 or Glyma.01G164600 or Glyma.04G248300 or Glyma.06G068200 or Glyma.11G080900 or Glyma.15G180400 or Glyma.14G177200 or Glyma.11G107200 or Glyma.12G073100 or Glyma.06G114400 or Glyma.01G164700 or Glyma.11G078400 or Glyma.19G051400 or Glyma.01G162400 or Glyma.19G103900

3. RXN-3523:NIL (RXN_3523_p)
   2 CPD-318 → L-DEHYDRO-ASCORBATE + L-Ascorbate  (plastid)

4. 1.8.5.1-RXN:Glutathione dehydrogenase (ascorbate) (1.8.5.1_RXN_p)
   L-DEHYDRO-ASCORBATE + 2 GSH → 0.09 OXIDIZED-GLUTATHIONE + L-Ascorbate + 0.09 H+ + 0.91 OXIDIZED-GLUTATHIONE  (plastid)
   Genes: Glyma.20G240300 or Glyma.17G227700 or Glyma.02G263800 or Glyma.14G096700 or Glyma.15G010700 or Glyma.04G051900 or Glyma.03G056300 or Glyma.13G363100 or Glyma.18G040100 or Glyma.08G209900 or Glyma.14G057300 or Glyma.11G216400 or Glyma.07G032600 or Glyma.06G052600 or Glyma.09G280900 or Glyma.10G291100

5. GLUTATHIONE-REDUCT-NADPH-RXN:Glutathione reductase (NADPH) (GLUTATHIONE_REDUCT_NADPH_RXN_p), EC 1.8.1.7
   0.09 OXIDIZED-GLUTATHIONE + 0.91 OXIDIZED-GLUTATHIONE + 1.09 H+ + NADPH → 2 GSH + NADP  (plastid)
   Genes: Glyma.10G032100 or Glyma.05G163500 or Glyma.02G142000 or Glyma.07G250600 or Glyma.02G074200 or Glyma.16G155700 or Glyma.02G141800

6. 1.8.5.1-RXN:Glutathione dehydrogenase (ascorbate) (1.8.5.1_RXN_m)
   L-DEHYDRO-ASCORBATE + 2 GSH → 0.09 OXIDIZED-GLUTATHIONE + 0.91 OXIDIZED-GLUTATHIONE + L-Ascorbate + 0.09 H+  (mitochondrion)
   Genes: Glyma.20G240300 or Glyma.17G227700 or Glyma.02G263800 or Glyma.14G096700 or Glyma.15G010700 or Glyma.04G051900 or Glyma.03G056300 or Glyma.13G363100 or Glyma.18G040100 or Glyma.08G209900 or Glyma.14G057300 or Glyma.11G216400 or Glyma.07G032600 or Glyma.06G052600 or Glyma.09G280900 or Glyma.10G291100

7. GLUTATHIONE-REDUCT-NADPH-RXN:Glutathione reductase (NADPH) (GLUTATHIONE_REDUCT_NADPH_RXN_m), EC 1.8.1.7
   0.09 OXIDIZED-GLUTATHIONE + 0.91 OXIDIZED-GLUTATHIONE + NADPH + 1.09 H+ → NADP + 2 GSH  (mitochondrion)
   Genes: Glyma.10G032100 or Glyma.05G163500 or Glyma.02G142000 or Glyma.07G250600 or Glyma.02G074200 or Glyma.16G155700 or Glyma.02G141800